46228.0 (lanl/friendlyNets): ubiquinol-8 biosynthesis (eukaryotic)
Organism: [Ruminococcus] lactaris
3 reactions.
The model file names no subsystems; reactions are grouped by the subsystem or pathway that their identifiers have in BiGG, VMH, KEGG or MetaCyc, so a group may be only a fragment of its pathway.

- NADPH + O2 + H+ + 3-Octaprenyl-4-hydroxybenzoate -> 3,4-dihydroxy-5-all-trans-octaprenylbenzoate + H2O + NADP in the cytosol. RXN-9277 (EC 1.14.13.-), no gene assigned.
- S-Adenosyl-L-methionine + 3,4-dihydroxy-5-all-trans-octaprenylbenzoate -> S-Adenosyl-homocysteine + H+ + 3-(3,7,11,15,19,23-octamethyltetracosa-2,6,10,14,18,22-hexaenyl) -4-hydroxy-5-methoxy-benzoic acid in the cytosol. 3-octaprenyl-4,5-dihydroxybenzoate methyltransferase (EC 2.1.1.114), no gene assigned.
- 3-(3,7,11,15,19,23-octamethyltetracosa-2,6,10,14,18,22-hexaenyl) -4-hydroxy-5-methoxy-benzoic acid + H+ -> CO2 + 2-Octaprenyl-6-methoxyphenol in the cytosol. RXN-9283 (EC 4.1.1.-), no gene assigned.